One subsystem of Enterococcus_faecalis_ATCC_19433_SEED_model (Waschina/gapseqEval), a genome-scale metabolic model of Enterococcus faecalis ATCC 19433 = NBRC 100480: 22 reactions and 35 genes.
The model file names no subsystems; reactions are grouped by the subsystem or pathway that their identifiers have in BiGG, VMH, KEGG or MetaCyc, so a group may be only a fragment of its pathway.

- Oxaloacetate + ITP ⇌ CO2 + Phosphoenolpyruvate + IDP in the cytosol_0. ITP oxaloacetate carboxy lyase adding ITP phosphoenolpyruvate forming (EC 4.1.1.32), encoded by fig|1169286.3.peg.2256.
- ATP + Pyruvate ⇌ ADP + Phosphoenolpyruvate + H+ in the cytosol_0. ATP pyruvate 2 O phosphotransferase (EC 2.7.1.40), encoded by fig|1169286.3.peg.916.
- 2-Phospho-D-glycerate ⇌ H2O + Phosphoenolpyruvate in the cytosol_0. 2 phospho D glycerate hydro lyase phosphoenolpyruvate forming (EC 4.2.1.11), encoded by fig|1169286.3.peg.1725 or fig|1169286.3.peg.383.
- H2O + Salicin-6P → beta-D-Glucose 6-phosphate + Saligenin in the cytosol_0. Salicin 6-phosphate glucohydrolase (EC 3.2.1.86), encoded by (fig|1169286.3.peg.2203 or fig|1169286.3.peg.888 or fig|1169286.3.peg.2567 or fig|1169286.3.peg.1110 or fig|1169286.3.peg.280 or fig|1169286.3.peg.260 or fig|1169286.3.peg.76 or fig|1169286.3.peg.261 or fig|1169286.3.peg.2029 or fig|1169286.3.peg.1401) or (fig|1169286.3.peg.2203 or fig|1169286.3.peg.888 or fig|1169286.3.peg.280 or fig|1169286.3.peg.260 or fig|1169286.3.peg.2567 or fig|1169286.3.peg.1110 or fig|1169286.3.peg.2029 or fig|1169286.3.peg.1401 or fig|1169286.3.peg.76 or fig|1169286.3.peg.261).
- beta-D-Glucose 6-phosphate ⇌ D-fructose-6-phosphate in the cytosol_0. beta-D-Glucose 6-phosphate ketol-isomerase (EC 5.3.1.9), encoded by fig|1169286.3.peg.1283.
- ATP + beta-D-Glucose ⇌ ADP + H+ + beta-D-Glucose 6-phosphate in the cytosol_0. ATP beta D glucose 6 phosphotransferase (EC 2.7.1.1, 2.7.1.2), encoded by fig|1169286.3.peg.2380.
- D-glucose-6-phosphate ⇌ beta-D-Glucose 6-phosphate in the cytosol_0. alpha-D-Glucose 6-phosphate ketol-isomerase (EC 5.1.3.15, 5.3.1.9), encoded by fig|1169286.3.peg.1283.
- NAD + Phosphate + Glyceraldehyde3-phosphate ⇌ NADH + H+ + 1,3-Bisphospho-D-glycerate in the cytosol_0. D-Glyceraldehyde-3-phosphate:NAD+ oxidoreductase(phosphorylating) (EC 1.2.1.12, 1.2.1.59), encoded by fig|1169286.3.peg.1728 or fig|1169286.3.peg.1325.
- ATP + 3-Phosphoglycerate ⇌ ADP + 1,3-Bisphospho-D-glycerate in the cytosol_0. ATP:3-phospho-D-glycerate 1-phosphotransferase (EC 2.7.2.3), encoded by fig|1169286.3.peg.1727.
- H+ + 1,3-Bisphospho-D-glycerate ⇌ DPG in the cytosol_0. 3 phospho D glycerate 1 2 phosphomutase (EC 5.4.2.1, 5.4.2.4), encoded by fig|1169286.3.peg.2083.
- Oxaloacetate + GTP → CO2 + GDP + Phosphoenolpyruvate in the cytosol_0. GTP oxaloacetate carboxy lyase adding GTPphosphoenolpyruvate forming (EC 4.1.1.32), encoded by fig|1169286.3.peg.2256.
- NAD + L-Lactate ⇌ NADH + Pyruvate + H+ in the cytosol_0. (S)-Lactate:NAD+ oxidoreductase (EC 1.1.1.27), encoded by (fig|1169286.3.peg.531 or fig|1169286.3.peg.244) or (fig|1169286.3.peg.531 or fig|1169286.3.peg.244).
- Pyruvate + TPP + H+ → CO2 + 2-Hydroxyethyl-ThPP in the cytosol_0. pyruvate thiamin diphosphate acetaldehydetransferase decarboxylating (EC 1.2.4.1, 2.2.1.6, 4.1.1.1), encoded by fig|1169286.3.peg.1081 or (fig|1169286.3.peg.1216 and fig|1169286.3.peg.1215).
- Lipoamide + 2-Hydroxyethyl-ThPP ⇌ TPP + S-Acetyldihydrolipoamide in the cytosol_0. 2-(alpha-Hydroxyethyl)thiamine diphosphate:lipoamide (EC 1.2.4.1), encoded by fig|1169286.3.peg.1215 and fig|1169286.3.peg.1216.
- Acetyl-CoA + Dihydrolipoamide ⇌ CoA + S-Acetyldihydrolipoamide in the cytosol_0. acetyl-CoA:enzyme N6-(dihydrolipoyl)lysine S-acetyltransferase (EC 2.3.1.12), encoded by fig|1169286.3.peg.1217.
- Glyceraldehyde3-phosphate ⇌ Glycerone-phosphate in the cytosol_0. D glyceraldehyde 3 phosphate aldose ketose isomerase (EC 5.3.1.1), encoded by fig|1169286.3.peg.1726.
- 2 H+ + 2 Glucose-1-phosphate ⇌ D-Glucose + alpha-D-glucose-1,6-biphosphate in the cytosol_0. D-Glucose-1-phosphate:D-glucose-1-phosphate 6-phosphotransferase (EC 2.7.1.41), encoded by fig|1169286.3.peg.359.
- D-Glucose ⇌ beta-D-Glucose in the cytosol_0. D glucose 1 epimerase (EC 5.1.3.3), encoded by fig|1169286.3.peg.821 or fig|1169286.3.peg.935.
- H2O + Arbutin-6P → Quinol + beta-D-Glucose 6-phosphate in the cytosol_0. Arbutin 6-phosphate glucohydrolase (EC 3.2.1.86), encoded by (fig|1169286.3.peg.2029 or fig|1169286.3.peg.1401 or fig|1169286.3.peg.261 or fig|1169286.3.peg.76 or fig|1169286.3.peg.260 or fig|1169286.3.peg.280 or fig|1169286.3.peg.1110 or fig|1169286.3.peg.2567 or fig|1169286.3.peg.888 or fig|1169286.3.peg.2203) or (fig|1169286.3.peg.2567 or fig|1169286.3.peg.1110 or fig|1169286.3.peg.280 or fig|1169286.3.peg.260 or fig|1169286.3.peg.76 or fig|1169286.3.peg.261 or fig|1169286.3.peg.1401 or fig|1169286.3.peg.2029 or fig|1169286.3.peg.2203 or fig|1169286.3.peg.888).
- 2-Phospho-D-glycerate ⇌ 3-Phosphoglycerate in the cytosol_0. 2-Phospho-D-glycerate 2,3-phosphomutase (EC 5.4.2.1, 5.4.2.11, 5.4.2.12), encoded by fig|1169286.3.peg.512 or fig|1169286.3.peg.184.
- NAD + Ethanol ⇌ NADH + H+ + Acetaldehyde in the cytosol_0. Ethanol:NAD+ oxidoreductase (EC 1.1.1.1, 1.1.1.71), encoded by fig|1169286.3.peg.767 or fig|1169286.3.peg.767.
- Glucose-1-phosphate ⇌ D-glucose-6-phosphate in the cytosol_0. alpha-D-Glucose 1-phosphate 1,6-phosphomutase (EC 5.4.2.2, 5.4.2.5), encoded by fig|1169286.3.peg.822 or fig|1169286.3.peg.2711.

Subsystem: Glycolysis / Gluconeogenesis